One subsystem of AGORA2 Bacteroides vulgatus mpk, a genome-scale metabolic model of Bacteroides vulgatus mpk, version 2.01: 28 reactions and 14 genes.

reaction | equation | compartment | EC | gene rule | PMID
glucosamine-1-phosphate N-acetyltransferase | Acetyl-CoA + D-Glucosamine 1-phosphate -> N-Acetyl-D-glucosamine 1-phosphate + CoA + H+ | cytosol | 2.3.1.157 | - | -
glutamine synthetase (uaaAgld) | ATP + Ammonium + Undecaprenyl-diphospho-N-acetylmuramoyl-(N-acetylglucosamine)-L-alanyl-D-glutamyl-L-lysyl-D-alanyl-D-alanine -> ADP + H+ + phosphate + Undecaprenyl-diphospho-N-acetylmuramoyl-(N-acetylglucosamine)-L-alanyl-D-glutaminyl-L-lysyl-D-alanyl-D-alanine | cytosol | 6.3.1.2 | Bacteroides_vulgatus_mpk__.RAST.CDS.3702 | -
phosphoglucosamine mutase | D-Glucosamine 1-phosphate <-> D-Glucosamine 6-phosphate | cytosol | 5.4.2.10 | Bacteroides_vulgatus_mpk__.RAST.CDS.4515 | -
Polyglycerol-phosphate alpha-glucosyltransferase | Prenol-45n teichoic acid + 45 UDPglucose <-> 45 H+ + Prenol-45n teichoic acid-glucose substituted + 45 UDP | cytosol | - | Bacteroides_vulgatus_mpk__.RAST.CDS.4203 or Bacteroides_vulgatus_mpk__.RAST.CDS.4204 | -
DTDP-4-Dehydrorhamnose 3, 5-Epimerase | dTDP-4-dehydro-6-deoxy-alpha-D-glucose(2-) -> dTDP-4-dehydro-6-deoxy-L-mannose(2-) | cytosol | 5.1.3.13 | Bacteroides_vulgatus_mpk__.RAST.CDS.4177 | -
Myristoyl-lipoteichoic acid synthesis n=24 linked glucose substituted | Myristoyllipoteichoic acid (n=24), linked, unsubstituted + 24 UDPglucose <-> 24 H+ + Myristoyllipoteichoic acid (n=24), linked, glucose substituted + 24 UDP | cytosol | - | Bacteroides_vulgatus_mpk__.RAST.CDS.4204 or Bacteroides_vulgatus_mpk__.RAST.CDS.4203 | -
Palmitoyl-lipoteichoic acid synthesis n=24 linked glucose substituted | Palmitoyllipoteichoic acid (n=24), linked, unsubstituted + 24 UDPglucose <-> 24 H+ + Palmitoyllipoteichoic acid (n=24), linked, glucose substituted + 24 UDP | cytosol | - | Bacteroides_vulgatus_mpk__.RAST.CDS.4204 or Bacteroides_vulgatus_mpk__.RAST.CDS.4203 | -
Stearoyl-lipoteichoic acsd synthesis n=24 linked glucose substituted | Stearoyllipoteichoic acid (n=24), linked, unsubstituted + 24 UDPglucose <-> 24 H+ + Stearoyllipoteichoic acid (n=24), linked, glucose substituted + 24 UDP | cytosol | - | Bacteroides_vulgatus_mpk__.RAST.CDS.4203 or Bacteroides_vulgatus_mpk__.RAST.CDS.4204 | -
Anteisopentadecanoyl-lipoteichoic acid synthesis n=24 linked glucose substituted | Anteisopentadecanoyllipoteichoic acid (n=24), linked, unsubstituted + 24 UDPglucose <-> Anteisopentadecanoyllipoteichoic acid (n=24), linked, glucose substituted + 24 H+ + 24 UDP | cytosol | - | Bacteroides_vulgatus_mpk__.RAST.CDS.4203 or Bacteroides_vulgatus_mpk__.RAST.CDS.4204 | -
Anteisoheptadecanoyl-lipoteichoic acid synthesis n=24 linked glucose substituted | Anteisoheptadecanoyllipoteichoic acid (n=24), linked, unsubstituted + 24 UDPglucose <-> Anteisoheptadecanoyllipoteichoic acid (n=24), linked, glucose substituted + 24 H+ + 24 UDP | cytosol | - | Bacteroides_vulgatus_mpk__.RAST.CDS.4203 or Bacteroides_vulgatus_mpk__.RAST.CDS.4204 | -
Isotetradecanoyl-lipoteichoic acid synthesis n=24 linked glucose substituted | Isotetradecanoyllipoteichoic acid (n=24), linked, unsubstituted + 24 UDPglucose <-> 24 H+ + Isotetradecanoyllipoteichoic acid (n=24), linked, glucose substituted + 24 UDP | cytosol | - | Bacteroides_vulgatus_mpk__.RAST.CDS.4204 or Bacteroides_vulgatus_mpk__.RAST.CDS.4203 | -
Isopentadecanoyl-lipoteichoic acid synthesis n=24 linked glucose substituted | Isopentadecanoyllipoteichoic acid (n=24), linked, unsubstituted + 24 UDPglucose <-> 24 H+ + Isopentadecanoyllipoteichoic acid (n=24), linked, glucose substituted + 24 UDP | cytosol | - | Bacteroides_vulgatus_mpk__.RAST.CDS.4203 or Bacteroides_vulgatus_mpk__.RAST.CDS.4204 | -
Isohexadecanoyl-lipoteichoic acid synthesis n=24 linked glucose substituted | Isohexadecanoyllipoteichoic acid (n=24), linked, unsubstituted + 24 UDPglucose <-> 24 H+ + Isohexadecanoyllipoteichoic acid (n=24), linked, glucose substituted + 24 UDP | cytosol | - | Bacteroides_vulgatus_mpk__.RAST.CDS.4203 or Bacteroides_vulgatus_mpk__.RAST.CDS.4204 | -
Isoheptadecanoyl-lipoteichoic acid synthesis n=24 linked glucose substituted | Isoheptadecanoyllipoteichoic acid (n=24), linked, unsubstituted + 24 UDPglucose <-> 24 H+ + Isoheptadecanoyllipoteichoic acid (n=24), linked, glucose substituted + 24 UDP | cytosol | - | Bacteroides_vulgatus_mpk__.RAST.CDS.4204 or Bacteroides_vulgatus_mpk__.RAST.CDS.4203 | -
UDP-N-acetylenolpyruvoylglucosamine reductase | H+ + NADPH + UDP-N-acetyl-3-O-(1-carboxyvinyl)-D-glucosamine -> NADP+ + UDP-N-acetylmuramate | cytosol | 1.1.1.158 | Bacteroides_vulgatus_mpk__.RAST.CDS.2113 | -
UDP-N-acetylmuramoyl-L-alanine synthetase | L-alanine + ATP + UDP-N-acetylmuramate -> ADP + H+ + phosphate + UDP-N-acetylmuramoyl-L-alanine | cytosol | 6.3.2.8 | Bacteroides_vulgatus_mpk__.RAST.CDS.1892 | -
UDP-N-acetylmuramoyl-L-alanyl-D-glutamate synthetase | ATP + D-Glutamate + UDP-N-acetylmuramoyl-L-alanine -> ADP + H+ + phosphate + UDP-N-acetylmuramoyl-L-alanyl-D-glutamate | cytosol | 6.3.2.9 | Bacteroides_vulgatus_mpk__.RAST.CDS.1889 | -
UDP-N-acetylmuramoyl-L-alanyl-D-glutamyl-meso-2,6-diaminopimelate synthetase | meso-2,6-Diaminoheptanedioate + ATP + UDP-N-acetylmuramoyl-L-alanyl-D-glutamate -> ADP + H+ + phosphate + UDP-N-acetylmuramoyl-L-alanyl-D-gamma-glutamyl-meso-2,6-diaminopimelate | cytosol | 6.3.2.13 | Bacteroides_vulgatus_mpk__.RAST.CDS.1887 | -
UDP-N-acetylmuramoyl-L-alanyl-D-glutamyl-meso-2,6-diaminopimeloyl-D-alanyl-D-alanine synthetase | D-Alanyl-D-alanine + ATP + UDP-N-acetylmuramoyl-L-alanyl-D-gamma-glutamyl-meso-2,6-diaminopimelate -> ADP + H+ + phosphate + UDP-N-acetylmuramoyl-L-alanyl-D-glutamyl-meso-2,6-diaminopimeloyl-D-alanyl-D-alanine | cytosol | 6.3.2.15 | - | -
phospho-N-acetylmuramoyl-pentapeptide-transferase (meso-2,6-diaminopimelate) | Undecaprenyl phosphate + UDP-N-acetylmuramoyl-L-alanyl-D-glutamyl-meso-2,6-diaminopimeloyl-D-alanyl-D-alanine -> Undecaprenyl-diphospho-N-acetylmuramoyl-L-alanyl-D-glutamyl-meso-2,6-diaminopimeloyl-D-alanyl-D-alanine + UMP | cytosol | 2.7.8.13 | Bacteroides_vulgatus_mpk__.RAST.CDS.1888 | -
UDP-N-acetylglucosamine-N-acetylmuramyl-(pentapeptide)pyrophosphoryl-undecaprenol N-acetylglucosamine transferase | UDP-N-acetyl-alpha-D-glucosamine(2-) + Undecaprenyl-diphospho-N-acetylmuramoyl-L-alanyl-D-glutamyl-meso-2,6-diaminopimeloyl-D-alanyl-D-alanine -> H+ + Undecaprenyl-diphospho-N-acetylmuramoyl-(N-acetylglucosamine)-L-ala-D-glu-meso-2,6-diaminopimeloyl-D-ala-D-ala + UDP | cytosol | 2.4.1.227 | Bacteroides_vulgatus_mpk__.RAST.CDS.1891 | -
glutamine synthetase (uaagmda) | ATP + Ammonium + Undecaprenyl-diphospho-N-acetylmuramoyl-(N-acetylglucosamine)-L-ala-D-glu-meso-2,6-diaminopimeloyl-D-ala-D-ala -> ADP + H+ + phosphate + Undecaprenyl-diphospho-N-acetylmuramoyl-(N-acetylglucosamine)-L-alanyl-D-glutaminyl-meso-2,6-diaminopimeloyl-D-alanyl-D-alanine | cytosol | 6.3.1.2 | Bacteroides_vulgatus_mpk__.RAST.CDS.3702 | -
Peptidoglycan subunit synthesis | Peptidoglycan polymer (n-1 subunits) + H+ + Undecaprenyl-diphospho-N-acetylmuramoyl-(N-acetylglucosamine)-L-ala-D-glu-meso-2,6-diaminopimeloyl-D-ala-D-ala -> Peptidoglycan polymer (n subunits) + CO2 + Undecaprenyl diphosphate | cytosol | - | - | -
undecaprenyl-diphosphatase | H2O + Undecaprenyl diphosphate -> H+ + phosphate + Undecaprenyl phosphate | cytosol | 3.6.1.27 | Bacteroides_vulgatus_mpk__.RAST.CDS.1078 | -
phospho-N-acetylmuramoyl-pentapeptide-transferase (gamma-glutamate) | UDP-N-acetylmuramoyl-L-alanyl-gamma-D-glutamyl-L-lysyl-D-alanyl-D-alanine + Undecaprenyl phosphate -> Undecaprenyl-diphospho-N-acetylmuramoyl-L-alanyl-gamma-D-glutamyl-L-lysyl-D-alanyl-D-alanine + UMP | cytosol | 2.7.8.13 | Bacteroides_vulgatus_mpk__.RAST.CDS.1888 | -
UDP-N-acetylglucosamine-N-acetylmuramyl-(pentapeptide)pyrophosphoryl-undecaprenol N-acetylglucosamine transferase | Undecaprenyl-diphospho-N-acetylmuramoyl-L-alanyl-gamma-D-glutamyl-L-lysyl-D-alanyl-D-alanine + UDP-N-acetyl-alpha-D-glucosamine(2-) -> H+ + Undecaprenyl-diphospho-N-acetylmuramoyl-(N-acetylglucosamine)-L-alanyl-gamma-D-glutamyl-L-lysyl-D-alanyl-D-alanine + UDP | cytosol | 2.4.1.227 | Bacteroides_vulgatus_mpk__.RAST.CDS.1891 | -
glutamine synthetase (uaaGgla) | ATP + Ammonium + Undecaprenyl-diphospho-N-acetylmuramoyl-(N-acetylglucosamine)-L-alanyl-gamma-D-glutamyl-L-lysyl-D-alanyl-D-alanine -> ADP + H+ + phosphate + Undecaprenyl-diphospho-N-acetylmuramoyl-(N-acetylglucosamine)-L-alanyl-D-isoglutaminyl-L-lysyl-D-alanyl-D-alanine | cytosol | 6.3.1.2 | Bacteroides_vulgatus_mpk__.RAST.CDS.3702 | -
Undecaprenyl diphosphate synthase | Farnesyl diphosphate + 8 Isopentenyl diphosphate -> 8 Diphosphate + Undecaprenyl diphosphate | cytosol | 2.5.1.31 | Bacteroides_vulgatus_mpk__.RAST.CDS.1135 or Bacteroides_vulgatus_mpk__.RAST.CDS.755 | -

Genes: Bacteroides_vulgatus_mpk__.RAST.CDS.3702, Bacteroides_vulgatus_mpk__.RAST.CDS.1888, Bacteroides_vulgatus_mpk__.RAST.CDS.4515, Bacteroides_vulgatus_mpk__.RAST.CDS.4203, Bacteroides_vulgatus_mpk__.RAST.CDS.4204, Bacteroides_vulgatus_mpk__.RAST.CDS.4177, Bacteroides_vulgatus_mpk__.RAST.CDS.1887, Bacteroides_vulgatus_mpk__.RAST.CDS.1891, Bacteroides_vulgatus_mpk__.RAST.CDS.1889, Bacteroides_vulgatus_mpk__.RAST.CDS.1892, Bacteroides_vulgatus_mpk__.RAST.CDS.2113, Bacteroides_vulgatus_mpk__.RAST.CDS.1078, Bacteroides_vulgatus_mpk__.RAST.CDS.1135, Bacteroides_vulgatus_mpk__.RAST.CDS.755

Subsystem: Cell wall biosynthesis